One subsystem of filtered-Reactions.tbl (DriesClose/Validation-PaRMMoSaHN), a genome-scale metabolic model of an organism or community that the file does not name: 10 reactions and 5 genes.

- UDP-glucose <=> UDP-galactose in the cytosol. UDPglucose 4-epimerase (EC 5.1.3.2), encoded by EGBHEG_07370 or EGBHEG_09190.
- UDP-N-acetylglucosamine <=> UDP-N-acetyl-D-galactosamine in the cytosol. UDP-N-acetyl-D-glucosamine 4-epimerase (EC 5.1.3.7), encoded by EGBHEG_07370 or EGBHEG_09190.
- Glucose-1-phosphate <=> D-glucose-6-phosphate in the cytosol. alpha-D-Glucose 1-phosphate 1,6-phosphomutase (EC 5.4.2.2, 2.7.5.1), encoded by EGBHEG_23970.
- Ribose 1-phosphate <=> ribose-5-phosphate in the cytosol. D-Ribose 1,5-phosphomutase (EC 5.4.2.7, 2.7.5.6), encoded by EGBHEG_16090 or EGBHEG_23970.
- D-Glucose <=> beta-D-Glucose in the cytosol. D-glucose 1-epimerase (EC 5.1.3.3), encoded by EGBHEG_08995.
- dTDPglucose <=> dTDP-galactose in the cytosol. dTDPglucose 4-epimerase (EC 5.1.3.2), encoded by EGBHEG_07370 or EGBHEG_09190.
- alpha-D-Hexose 1-phosphate <=> alpha-D-Hexose 6-phosphate in the cytosol. alpha-D-Hexose 1-phosphate 1,6-phosphomutase (EC 5.4.2.2, 2.7.5.1), encoded by EGBHEG_23970.
- beta D-Galactose <=> Galactose in the cytosol. aldose-1-epimerase (EC 5.1.3.3), encoded by EGBHEG_08995.
- Glucose-1-phosphate <=> beta-D-Glucose 6-phosphate in the cytosol. alpha-D-glucose 1,6-phosphomutase (EC 5.4.2.2, 2.7.5.1), encoded by EGBHEG_23970.
- Ribose 1-phosphate <=> alpha-D-Ribose 5-phosphate in the cytosol. D-Ribose 1,5-phosphomutase (EC 5.4.2.7, 2.7.5.6), encoded by EGBHEG_16090 or EGBHEG_23970.

Subsystem: D-galactose degradation I (Leloir pathway)